ecMouseGEM (ecModels, model): Estrogen metabolism (part 6 of 6)
Organism: an organism that the file does not name
1202 reactions and 62 genes.

reaction | equation | compartment | EC | gene rule | PMID
MA-R02113_REVNo1: (reversible) (No1) | 1.2151e-07 prot_P13745 [cytosol] + pmet_MA-R02113_REV [peroxisome] -> 17beta-estradiol-2,3-quinone [peroxisome] + GSH [peroxisome] | several | - | Gsta1 | -
arm_MA-R02086_REV: (reversible) (arm) | estrone-3,4-quinone + GSH -> pmet_MA-R02086_REV | peroxisome | - | Gsta1 or Gsta2 or Gstk1 or Gstm2 or Gstm4 or Gstm5 or Gstm7 or Gsto1 or Gsto2 or Gstp1 or Gstp2 or Gstt2 or Gstz1 or Hpgds or Mgst1 or Mgst2 or Mgst3 | -
MA-R02086_REVNo1: (reversible) (No1) | 2.0276e-07 prot_P13745 [cytosol] + pmet_MA-R02086_REV [peroxisome] -> 4-hydroxyestrone-2-S-glutathione [peroxisome] | several | - | Gsta1 | -
arm_MA-R02086: (arm) | 4-hydroxyestrone-2-S-glutathione -> pmet_MA-R02086 | peroxisome | - | Gsta1 or Gsta2 or Gstk1 or Gstm2 or Gstm4 or Gstm5 or Gstm7 or Gsto1 or Gsto2 or Gstp1 or Gstp2 or Gstt2 or Gstz1 or Hpgds or Mgst1 or Mgst2 or Mgst3 | -
MA-R02086No1: (No1) | 1.2151e-07 prot_P13745 [cytosol] + pmet_MA-R02086 [peroxisome] -> estrone-3,4-quinone [peroxisome] + GSH [peroxisome] | several | - | Gsta1 | -
MA-R02086No2: (No2) | 1.2151e-07 prot_P10648 [cytosol] + pmet_MA-R02086 [peroxisome] -> estrone-3,4-quinone [peroxisome] + GSH [peroxisome] | several | - | Gsta2 | -
MA-R02086No3: (No3) | 1.2151e-07 prot_Q9DCM2 [cytosol] + pmet_MA-R02086 [peroxisome] -> estrone-3,4-quinone [peroxisome] + GSH [peroxisome] | several | - | Gstk1 | -
MA-R02086No4: (No4) | 1.2151e-07 prot_P15626 [cytosol] + pmet_MA-R02086 [peroxisome] -> estrone-3,4-quinone [peroxisome] + GSH [peroxisome] | several | - | Gstm2 | -
MA-R02086No5: (No5) | 1.2151e-07 prot_Q8R5I6 [cytosol] + pmet_MA-R02086 [peroxisome] -> estrone-3,4-quinone [peroxisome] + GSH [peroxisome] | several | - | Gstm4 | -
MA-R02086No6: (No6) | 1.2151e-07 prot_O35660 [cytosol] + pmet_MA-R02086 [peroxisome] -> estrone-3,4-quinone [peroxisome] + GSH [peroxisome] | several | - | Gstm5 | -
MA-R02086No7: (No7) | 1.2151e-07 prot_O09131 [cytosol] + pmet_MA-R02086 [peroxisome] -> estrone-3,4-quinone [peroxisome] + GSH [peroxisome] | several | - | Gstm7 | -
MA-R02086No8: (No8) | 1.2151e-07 prot_Q8K2Q2 [cytosol] + pmet_MA-R02086 [peroxisome] -> estrone-3,4-quinone [peroxisome] + GSH [peroxisome] | several | - | Gsto1 | -
MA-R02086No9: (No9) | 1.2151e-07 prot_P19157 [cytosol] + pmet_MA-R02086 [peroxisome] -> estrone-3,4-quinone [peroxisome] + GSH [peroxisome] | several | - | Gsto2 | -
MA-R02086No10: (No10) | 1.2151e-07 prot_P46425 [cytosol] + pmet_MA-R02086 [peroxisome] -> estrone-3,4-quinone [peroxisome] + GSH [peroxisome] | several | - | Gstp1 | -
MA-R02086No11: (No11) | 1.2151e-07 prot_Q61133 [cytosol] + pmet_MA-R02086 [peroxisome] -> estrone-3,4-quinone [peroxisome] + GSH [peroxisome] | several | - | Gstp2 | -
MA-R02086No12: (No12) | 1.2151e-07 prot_Q9WVL0 [cytosol] + pmet_MA-R02086 [peroxisome] -> estrone-3,4-quinone [peroxisome] + GSH [peroxisome] | several | - | Gstt2 | -
MA-R02086No13: (No13) | 1.2151e-07 prot_Q9JHF7 [cytosol] + pmet_MA-R02086 [peroxisome] -> estrone-3,4-quinone [peroxisome] + GSH [peroxisome] | several | - | Gstz1 | -
MA-R02086No14: (No14) | 1.2151e-07 prot_Q91VS7 [cytosol] + pmet_MA-R02086 [peroxisome] -> estrone-3,4-quinone [peroxisome] + GSH [peroxisome] | several | - | Hpgds | -
MA-R02086No15: (No15) | 1.2151e-07 prot_A2RST1 [cytosol] + pmet_MA-R02086 [peroxisome] -> estrone-3,4-quinone [peroxisome] + GSH [peroxisome] | several | - | Mgst1 | -
MA-R02086No16: (No16) | 0.0011111 prot_Q9CPU4 [cytosol] + pmet_MA-R02086 [peroxisome] -> estrone-3,4-quinone [peroxisome] + GSH [peroxisome] | several | - | Mgst2 | -
MA-R02086_REVNo2: (reversible) (No2) | 2.0276e-07 prot_P10648 [cytosol] + pmet_MA-R02086_REV [peroxisome] -> 4-hydroxyestrone-2-S-glutathione [peroxisome] | several | - | Gsta2 | -
MA-R02086_REVNo3: (reversible) (No3) | 2.0276e-07 prot_Q9DCM2 [cytosol] + pmet_MA-R02086_REV [peroxisome] -> 4-hydroxyestrone-2-S-glutathione [peroxisome] | several | - | Gstk1 | -
MA-R02086_REVNo4: (reversible) (No4) | 2.0276e-07 prot_P15626 [cytosol] + pmet_MA-R02086_REV [peroxisome] -> 4-hydroxyestrone-2-S-glutathione [peroxisome] | several | - | Gstm2 | -
MA-R02086_REVNo5: (reversible) (No5) | 2.0276e-07 prot_Q8R5I6 [cytosol] + pmet_MA-R02086_REV [peroxisome] -> 4-hydroxyestrone-2-S-glutathione [peroxisome] | several | - | Gstm4 | -
MA-R02086_REVNo6: (reversible) (No6) | 2.0276e-07 prot_O35660 [cytosol] + pmet_MA-R02086_REV [peroxisome] -> 4-hydroxyestrone-2-S-glutathione [peroxisome] | several | - | Gstm5 | -
MA-R02086_REVNo7: (reversible) (No7) | 2.0276e-07 prot_O09131 [cytosol] + pmet_MA-R02086_REV [peroxisome] -> 4-hydroxyestrone-2-S-glutathione [peroxisome] | several | - | Gstm7 | -
MA-R02086_REVNo8: (reversible) (No8) | 2.0276e-07 prot_Q8K2Q2 [cytosol] + pmet_MA-R02086_REV [peroxisome] -> 4-hydroxyestrone-2-S-glutathione [peroxisome] | several | - | Gsto1 | -
MA-R02086_REVNo9: (reversible) (No9) | 2.0276e-07 prot_P19157 [cytosol] + pmet_MA-R02086_REV [peroxisome] -> 4-hydroxyestrone-2-S-glutathione [peroxisome] | several | - | Gsto2 | -
MA-R02086_REVNo10: (reversible) (No10) | 2.0276e-07 prot_P46425 [cytosol] + pmet_MA-R02086_REV [peroxisome] -> 4-hydroxyestrone-2-S-glutathione [peroxisome] | several | - | Gstp1 | -
MA-R02086_REVNo11: (reversible) (No11) | 2.0276e-07 prot_Q61133 [cytosol] + pmet_MA-R02086_REV [peroxisome] -> 4-hydroxyestrone-2-S-glutathione [peroxisome] | several | - | Gstp2 | -
MA-R02086_REVNo12: (reversible) (No12) | 2.0276e-07 prot_Q9WVL0 [cytosol] + pmet_MA-R02086_REV [peroxisome] -> 4-hydroxyestrone-2-S-glutathione [peroxisome] | several | - | Gstt2 | -
MA-R02086_REVNo13: (reversible) (No13) | 2.0276e-07 prot_Q9JHF7 [cytosol] + pmet_MA-R02086_REV [peroxisome] -> 4-hydroxyestrone-2-S-glutathione [peroxisome] | several | - | Gstz1 | -
MA-R02086_REVNo14: (reversible) (No14) | 2.0276e-07 prot_Q91VS7 [cytosol] + pmet_MA-R02086_REV [peroxisome] -> 4-hydroxyestrone-2-S-glutathione [peroxisome] | several | - | Hpgds | -
MA-R02086_REVNo15: (reversible) (No15) | 2.0276e-07 prot_A2RST1 [cytosol] + pmet_MA-R02086_REV [peroxisome] -> 4-hydroxyestrone-2-S-glutathione [peroxisome] | several | - | Mgst1 | -
MA-R02086_REVNo16: (reversible) (No16) | 6.8033e-07 prot_Q9CPU4 [cytosol] + pmet_MA-R02086_REV [peroxisome] -> 4-hydroxyestrone-2-S-glutathione [peroxisome] | several | - | Mgst2 | -
MA-R02113_REVNo2: (reversible) (No2) | 1.2151e-07 prot_P10648 [cytosol] + pmet_MA-R02113_REV [peroxisome] -> 17beta-estradiol-2,3-quinone [peroxisome] + GSH [peroxisome] | several | - | Gsta2 | -
MA-R02113_REVNo3: (reversible) (No3) | 1.2151e-07 prot_Q9DCM2 [cytosol] + pmet_MA-R02113_REV [peroxisome] -> 17beta-estradiol-2,3-quinone [peroxisome] + GSH [peroxisome] | several | - | Gstk1 | -
MA-R02113_REVNo4: (reversible) (No4) | 1.2151e-07 prot_P15626 [cytosol] + pmet_MA-R02113_REV [peroxisome] -> 17beta-estradiol-2,3-quinone [peroxisome] + GSH [peroxisome] | several | - | Gstm2 | -
MA-R02113_REVNo5: (reversible) (No5) | 1.2151e-07 prot_Q8R5I6 [cytosol] + pmet_MA-R02113_REV [peroxisome] -> 17beta-estradiol-2,3-quinone [peroxisome] + GSH [peroxisome] | several | - | Gstm4 | -
MA-R02113_REVNo6: (reversible) (No6) | 1.2151e-07 prot_O35660 [cytosol] + pmet_MA-R02113_REV [peroxisome] -> 17beta-estradiol-2,3-quinone [peroxisome] + GSH [peroxisome] | several | - | Gstm5 | -
MA-R02113_REVNo7: (reversible) (No7) | 1.2151e-07 prot_O09131 [cytosol] + pmet_MA-R02113_REV [peroxisome] -> 17beta-estradiol-2,3-quinone [peroxisome] + GSH [peroxisome] | several | - | Gstm7 | -
MA-R02113_REVNo8: (reversible) (No8) | 1.2151e-07 prot_Q8K2Q2 [cytosol] + pmet_MA-R02113_REV [peroxisome] -> 17beta-estradiol-2,3-quinone [peroxisome] + GSH [peroxisome] | several | - | Gsto1 | -
MA-R02113_REVNo9: (reversible) (No9) | 1.2151e-07 prot_P19157 [cytosol] + pmet_MA-R02113_REV [peroxisome] -> 17beta-estradiol-2,3-quinone [peroxisome] + GSH [peroxisome] | several | - | Gsto2 | -
MA-R02113_REVNo10: (reversible) (No10) | 1.2151e-07 prot_P46425 [cytosol] + pmet_MA-R02113_REV [peroxisome] -> 17beta-estradiol-2,3-quinone [peroxisome] + GSH [peroxisome] | several | - | Gstp1 | -
MA-R02113_REVNo11: (reversible) (No11) | 1.2151e-07 prot_Q61133 [cytosol] + pmet_MA-R02113_REV [peroxisome] -> 17beta-estradiol-2,3-quinone [peroxisome] + GSH [peroxisome] | several | - | Gstp2 | -
MA-R02113_REVNo12: (reversible) (No12) | 1.2151e-07 prot_Q9WVL0 [cytosol] + pmet_MA-R02113_REV [peroxisome] -> 17beta-estradiol-2,3-quinone [peroxisome] + GSH [peroxisome] | several | - | Gstt2 | -
MA-R02113_REVNo13: (reversible) (No13) | 1.2151e-07 prot_Q9JHF7 [cytosol] + pmet_MA-R02113_REV [peroxisome] -> 17beta-estradiol-2,3-quinone [peroxisome] + GSH [peroxisome] | several | - | Gstz1 | -
MA-R02113_REVNo14: (reversible) (No14) | 1.2151e-07 prot_Q91VS7 [cytosol] + pmet_MA-R02113_REV [peroxisome] -> 17beta-estradiol-2,3-quinone [peroxisome] + GSH [peroxisome] | several | - | Hpgds | -
MA-R02113_REVNo15: (reversible) (No15) | 1.2151e-07 prot_A2RST1 [cytosol] + pmet_MA-R02113_REV [peroxisome] -> 17beta-estradiol-2,3-quinone [peroxisome] + GSH [peroxisome] | several | - | Mgst1 | -
MA-R02113_REVNo16: (reversible) (No16) | 0.0011111 prot_Q9CPU4 [cytosol] + pmet_MA-R02113_REV [peroxisome] -> 17beta-estradiol-2,3-quinone [peroxisome] + GSH [peroxisome] | several | - | Mgst2 | -
MA-R02113No2: (No2) | 2.0276e-07 prot_P10648 [cytosol] + pmet_MA-R02113 [peroxisome] -> 2-hydroxy-17beta-estradiol-1-S-glutathione [peroxisome] | several | - | Gsta2 | -
MA-R02113No3: (No3) | 2.0276e-07 prot_Q9DCM2 [cytosol] + pmet_MA-R02113 [peroxisome] -> 2-hydroxy-17beta-estradiol-1-S-glutathione [peroxisome] | several | - | Gstk1 | -
MA-R02113No4: (No4) | 2.0276e-07 prot_P15626 [cytosol] + pmet_MA-R02113 [peroxisome] -> 2-hydroxy-17beta-estradiol-1-S-glutathione [peroxisome] | several | - | Gstm2 | -
MA-R02113No5: (No5) | 2.0276e-07 prot_Q8R5I6 [cytosol] + pmet_MA-R02113 [peroxisome] -> 2-hydroxy-17beta-estradiol-1-S-glutathione [peroxisome] | several | - | Gstm4 | -
MA-R02113No6: (No6) | 2.0276e-07 prot_O35660 [cytosol] + pmet_MA-R02113 [peroxisome] -> 2-hydroxy-17beta-estradiol-1-S-glutathione [peroxisome] | several | - | Gstm5 | -
MA-R02113No7: (No7) | 2.0276e-07 prot_O09131 [cytosol] + pmet_MA-R02113 [peroxisome] -> 2-hydroxy-17beta-estradiol-1-S-glutathione [peroxisome] | several | - | Gstm7 | -
MA-R02113No8: (No8) | 2.0276e-07 prot_Q8K2Q2 [cytosol] + pmet_MA-R02113 [peroxisome] -> 2-hydroxy-17beta-estradiol-1-S-glutathione [peroxisome] | several | - | Gsto1 | -
MA-R02113No9: (No9) | 2.0276e-07 prot_P19157 [cytosol] + pmet_MA-R02113 [peroxisome] -> 2-hydroxy-17beta-estradiol-1-S-glutathione [peroxisome] | several | - | Gsto2 | -
MA-R02113No10: (No10) | 2.0276e-07 prot_P46425 [cytosol] + pmet_MA-R02113 [peroxisome] -> 2-hydroxy-17beta-estradiol-1-S-glutathione [peroxisome] | several | - | Gstp1 | -
MA-R02113No11: (No11) | 2.0276e-07 prot_Q61133 [cytosol] + pmet_MA-R02113 [peroxisome] -> 2-hydroxy-17beta-estradiol-1-S-glutathione [peroxisome] | several | - | Gstp2 | -
MA-R02113No12: (No12) | 2.0276e-07 prot_Q9WVL0 [cytosol] + pmet_MA-R02113 [peroxisome] -> 2-hydroxy-17beta-estradiol-1-S-glutathione [peroxisome] | several | - | Gstt2 | -
MA-R02113No13: (No13) | 2.0276e-07 prot_Q9JHF7 [cytosol] + pmet_MA-R02113 [peroxisome] -> 2-hydroxy-17beta-estradiol-1-S-glutathione [peroxisome] | several | - | Gstz1 | -
MA-R02113No14: (No14) | 2.0276e-07 prot_Q91VS7 [cytosol] + pmet_MA-R02113 [peroxisome] -> 2-hydroxy-17beta-estradiol-1-S-glutathione [peroxisome] | several | - | Hpgds | -
MA-R02113No15: (No15) | 2.0276e-07 prot_A2RST1 [cytosol] + pmet_MA-R02113 [peroxisome] -> 2-hydroxy-17beta-estradiol-1-S-glutathione [peroxisome] | several | - | Mgst1 | -
MA-R02113No16: (No16) | 6.8033e-07 prot_Q9CPU4 [cytosol] + pmet_MA-R02113 [peroxisome] -> 2-hydroxy-17beta-estradiol-1-S-glutathione [peroxisome] | several | - | Mgst2 | -
MA-R02109_REVNo2: (reversible) (No2) | 1.2151e-07 prot_P10648 [cytosol] + pmet_MA-R02109_REV [peroxisome] -> 17beta-estradiol-2,3-quinone [peroxisome] + GSH [peroxisome] | several | - | Gsta2 | -
MA-R02109_REVNo3: (reversible) (No3) | 1.2151e-07 prot_Q9DCM2 [cytosol] + pmet_MA-R02109_REV [peroxisome] -> 17beta-estradiol-2,3-quinone [peroxisome] + GSH [peroxisome] | several | - | Gstk1 | -
MA-R02109_REVNo4: (reversible) (No4) | 1.2151e-07 prot_P15626 [cytosol] + pmet_MA-R02109_REV [peroxisome] -> 17beta-estradiol-2,3-quinone [peroxisome] + GSH [peroxisome] | several | - | Gstm2 | -
MA-R02109_REVNo5: (reversible) (No5) | 1.2151e-07 prot_Q8R5I6 [cytosol] + pmet_MA-R02109_REV [peroxisome] -> 17beta-estradiol-2,3-quinone [peroxisome] + GSH [peroxisome] | several | - | Gstm4 | -
MA-R02109_REVNo6: (reversible) (No6) | 1.2151e-07 prot_O35660 [cytosol] + pmet_MA-R02109_REV [peroxisome] -> 17beta-estradiol-2,3-quinone [peroxisome] + GSH [peroxisome] | several | - | Gstm5 | -
MA-R02109_REVNo7: (reversible) (No7) | 1.2151e-07 prot_O09131 [cytosol] + pmet_MA-R02109_REV [peroxisome] -> 17beta-estradiol-2,3-quinone [peroxisome] + GSH [peroxisome] | several | - | Gstm7 | -
MA-R02109_REVNo8: (reversible) (No8) | 1.2151e-07 prot_Q8K2Q2 [cytosol] + pmet_MA-R02109_REV [peroxisome] -> 17beta-estradiol-2,3-quinone [peroxisome] + GSH [peroxisome] | several | - | Gsto1 | -
MA-R02109_REVNo9: (reversible) (No9) | 1.2151e-07 prot_P19157 [cytosol] + pmet_MA-R02109_REV [peroxisome] -> 17beta-estradiol-2,3-quinone [peroxisome] + GSH [peroxisome] | several | - | Gsto2 | -
MA-R02109_REVNo10: (reversible) (No10) | 1.2151e-07 prot_P46425 [cytosol] + pmet_MA-R02109_REV [peroxisome] -> 17beta-estradiol-2,3-quinone [peroxisome] + GSH [peroxisome] | several | - | Gstp1 | -
MA-R02109_REVNo11: (reversible) (No11) | 1.2151e-07 prot_Q61133 [cytosol] + pmet_MA-R02109_REV [peroxisome] -> 17beta-estradiol-2,3-quinone [peroxisome] + GSH [peroxisome] | several | - | Gstp2 | -
MA-R02109_REVNo12: (reversible) (No12) | 1.2151e-07 prot_Q9WVL0 [cytosol] + pmet_MA-R02109_REV [peroxisome] -> 17beta-estradiol-2,3-quinone [peroxisome] + GSH [peroxisome] | several | - | Gstt2 | -
MA-R02109_REVNo13: (reversible) (No13) | 1.2151e-07 prot_Q9JHF7 [cytosol] + pmet_MA-R02109_REV [peroxisome] -> 17beta-estradiol-2,3-quinone [peroxisome] + GSH [peroxisome] | several | - | Gstz1 | -
MA-R02109_REVNo14: (reversible) (No14) | 1.2151e-07 prot_Q91VS7 [cytosol] + pmet_MA-R02109_REV [peroxisome] -> 17beta-estradiol-2,3-quinone [peroxisome] + GSH [peroxisome] | several | - | Hpgds | -
MA-R02109_REVNo15: (reversible) (No15) | 1.2151e-07 prot_A2RST1 [cytosol] + pmet_MA-R02109_REV [peroxisome] -> 17beta-estradiol-2,3-quinone [peroxisome] + GSH [peroxisome] | several | - | Mgst1 | -
MA-R02109_REVNo16: (reversible) (No16) | 0.0011111 prot_Q9CPU4 [cytosol] + pmet_MA-R02109_REV [peroxisome] -> 17beta-estradiol-2,3-quinone [peroxisome] + GSH [peroxisome] | several | - | Mgst2 | -
MA-R02109No2: (No2) | 2.0276e-07 prot_P10648 [cytosol] + pmet_MA-R02109 [peroxisome] -> 2-hydroxy-17beta-estradiol-4-S-glutathione [peroxisome] | several | - | Gsta2 | -
MA-R02109No3: (No3) | 2.0276e-07 prot_Q9DCM2 [cytosol] + pmet_MA-R02109 [peroxisome] -> 2-hydroxy-17beta-estradiol-4-S-glutathione [peroxisome] | several | - | Gstk1 | -
MA-R02109No4: (No4) | 2.0276e-07 prot_P15626 [cytosol] + pmet_MA-R02109 [peroxisome] -> 2-hydroxy-17beta-estradiol-4-S-glutathione [peroxisome] | several | - | Gstm2 | -
MA-R02109No5: (No5) | 2.0276e-07 prot_Q8R5I6 [cytosol] + pmet_MA-R02109 [peroxisome] -> 2-hydroxy-17beta-estradiol-4-S-glutathione [peroxisome] | several | - | Gstm4 | -
MA-R02109No6: (No6) | 2.0276e-07 prot_O35660 [cytosol] + pmet_MA-R02109 [peroxisome] -> 2-hydroxy-17beta-estradiol-4-S-glutathione [peroxisome] | several | - | Gstm5 | -
MA-R02109No7: (No7) | 2.0276e-07 prot_O09131 [cytosol] + pmet_MA-R02109 [peroxisome] -> 2-hydroxy-17beta-estradiol-4-S-glutathione [peroxisome] | several | - | Gstm7 | -
MA-R02109No8: (No8) | 2.0276e-07 prot_Q8K2Q2 [cytosol] + pmet_MA-R02109 [peroxisome] -> 2-hydroxy-17beta-estradiol-4-S-glutathione [peroxisome] | several | - | Gsto1 | -
MA-R02109No9: (No9) | 2.0276e-07 prot_P19157 [cytosol] + pmet_MA-R02109 [peroxisome] -> 2-hydroxy-17beta-estradiol-4-S-glutathione [peroxisome] | several | - | Gsto2 | -
MA-R02109No10: (No10) | 2.0276e-07 prot_P46425 [cytosol] + pmet_MA-R02109 [peroxisome] -> 2-hydroxy-17beta-estradiol-4-S-glutathione [peroxisome] | several | - | Gstp1 | -
MA-R02109No11: (No11) | 2.0276e-07 prot_Q61133 [cytosol] + pmet_MA-R02109 [peroxisome] -> 2-hydroxy-17beta-estradiol-4-S-glutathione [peroxisome] | several | - | Gstp2 | -
MA-R02109No12: (No12) | 2.0276e-07 prot_Q9WVL0 [cytosol] + pmet_MA-R02109 [peroxisome] -> 2-hydroxy-17beta-estradiol-4-S-glutathione [peroxisome] | several | - | Gstt2 | -
MA-R02109No13: (No13) | 2.0276e-07 prot_Q9JHF7 [cytosol] + pmet_MA-R02109 [peroxisome] -> 2-hydroxy-17beta-estradiol-4-S-glutathione [peroxisome] | several | - | Gstz1 | -
MA-R02109No14: (No14) | 2.0276e-07 prot_Q91VS7 [cytosol] + pmet_MA-R02109 [peroxisome] -> 2-hydroxy-17beta-estradiol-4-S-glutathione [peroxisome] | several | - | Hpgds | -
MA-R02109No15: (No15) | 2.0276e-07 prot_A2RST1 [cytosol] + pmet_MA-R02109 [peroxisome] -> 2-hydroxy-17beta-estradiol-4-S-glutathione [peroxisome] | several | - | Mgst1 | -
MA-R02109No16: (No16) | 6.8033e-07 prot_Q9CPU4 [cytosol] + pmet_MA-R02109 [peroxisome] -> 2-hydroxy-17beta-estradiol-4-S-glutathione [peroxisome] | several | - | Mgst2 | -
MA-R02098_REVNo2: (reversible) (No2) | 1.2151e-07 prot_P10648 [cytosol] + pmet_MA-R02098_REV [peroxisome] -> 17beta-estradiol-3,4-quinone [peroxisome] + GSH [peroxisome] | several | - | Gsta2 | -
MA-R02098_REVNo3: (reversible) (No3) | 1.2151e-07 prot_Q9DCM2 [cytosol] + pmet_MA-R02098_REV [peroxisome] -> 17beta-estradiol-3,4-quinone [peroxisome] + GSH [peroxisome] | several | - | Gstk1 | -
MA-R02098_REVNo4: (reversible) (No4) | 1.2151e-07 prot_P15626 [cytosol] + pmet_MA-R02098_REV [peroxisome] -> 17beta-estradiol-3,4-quinone [peroxisome] + GSH [peroxisome] | several | - | Gstm2 | -
MA-R02098_REVNo5: (reversible) (No5) | 1.2151e-07 prot_Q8R5I6 [cytosol] + pmet_MA-R02098_REV [peroxisome] -> 17beta-estradiol-3,4-quinone [peroxisome] + GSH [peroxisome] | several | - | Gstm4 | -
MA-R02098_REVNo6: (reversible) (No6) | 1.2151e-07 prot_O35660 [cytosol] + pmet_MA-R02098_REV [peroxisome] -> 17beta-estradiol-3,4-quinone [peroxisome] + GSH [peroxisome] | several | - | Gstm5 | -
MA-R02098_REVNo7: (reversible) (No7) | 1.2151e-07 prot_O09131 [cytosol] + pmet_MA-R02098_REV [peroxisome] -> 17beta-estradiol-3,4-quinone [peroxisome] + GSH [peroxisome] | several | - | Gstm7 | -
MA-R02098_REVNo8: (reversible) (No8) | 1.2151e-07 prot_Q8K2Q2 [cytosol] + pmet_MA-R02098_REV [peroxisome] -> 17beta-estradiol-3,4-quinone [peroxisome] + GSH [peroxisome] | several | - | Gsto1 | -
MA-R02098_REVNo9: (reversible) (No9) | 1.2151e-07 prot_P19157 [cytosol] + pmet_MA-R02098_REV [peroxisome] -> 17beta-estradiol-3,4-quinone [peroxisome] + GSH [peroxisome] | several | - | Gsto2 | -
MA-R02098_REVNo10: (reversible) (No10) | 1.2151e-07 prot_P46425 [cytosol] + pmet_MA-R02098_REV [peroxisome] -> 17beta-estradiol-3,4-quinone [peroxisome] + GSH [peroxisome] | several | - | Gstp1 | -
MA-R02098_REVNo11: (reversible) (No11) | 1.2151e-07 prot_Q61133 [cytosol] + pmet_MA-R02098_REV [peroxisome] -> 17beta-estradiol-3,4-quinone [peroxisome] + GSH [peroxisome] | several | - | Gstp2 | -
MA-R02098_REVNo12: (reversible) (No12) | 1.2151e-07 prot_Q9WVL0 [cytosol] + pmet_MA-R02098_REV [peroxisome] -> 17beta-estradiol-3,4-quinone [peroxisome] + GSH [peroxisome] | several | - | Gstt2 | -
MA-R02098_REVNo13: (reversible) (No13) | 1.2151e-07 prot_Q9JHF7 [cytosol] + pmet_MA-R02098_REV [peroxisome] -> 17beta-estradiol-3,4-quinone [peroxisome] + GSH [peroxisome] | several | - | Gstz1 | -
MA-R02098_REVNo14: (reversible) (No14) | 1.2151e-07 prot_Q91VS7 [cytosol] + pmet_MA-R02098_REV [peroxisome] -> 17beta-estradiol-3,4-quinone [peroxisome] + GSH [peroxisome] | several | - | Hpgds | -
MA-R02098_REVNo15: (reversible) (No15) | 1.2151e-07 prot_A2RST1 [cytosol] + pmet_MA-R02098_REV [peroxisome] -> 17beta-estradiol-3,4-quinone [peroxisome] + GSH [peroxisome] | several | - | Mgst1 | -
MA-R02098_REVNo16: (reversible) (No16) | 0.0011111 prot_Q9CPU4 [cytosol] + pmet_MA-R02098_REV [peroxisome] -> 17beta-estradiol-3,4-quinone [peroxisome] + GSH [peroxisome] | several | - | Mgst2 | -
MA-R02098No2: (No2) | 2.0276e-07 prot_P10648 [cytosol] + pmet_MA-R02098 [peroxisome] -> 4-hydroxy-17beta-estradiol-2-S-glutathione [peroxisome] | several | - | Gsta2 | -
MA-R02098No3: (No3) | 2.0276e-07 prot_Q9DCM2 [cytosol] + pmet_MA-R02098 [peroxisome] -> 4-hydroxy-17beta-estradiol-2-S-glutathione [peroxisome] | several | - | Gstk1 | -
MA-R02098No4: (No4) | 2.0276e-07 prot_P15626 [cytosol] + pmet_MA-R02098 [peroxisome] -> 4-hydroxy-17beta-estradiol-2-S-glutathione [peroxisome] | several | - | Gstm2 | -
MA-R02098No5: (No5) | 2.0276e-07 prot_Q8R5I6 [cytosol] + pmet_MA-R02098 [peroxisome] -> 4-hydroxy-17beta-estradiol-2-S-glutathione [peroxisome] | several | - | Gstm4 | -
MA-R02098No6: (No6) | 2.0276e-07 prot_O35660 [cytosol] + pmet_MA-R02098 [peroxisome] -> 4-hydroxy-17beta-estradiol-2-S-glutathione [peroxisome] | several | - | Gstm5 | -
MA-R02098No7: (No7) | 2.0276e-07 prot_O09131 [cytosol] + pmet_MA-R02098 [peroxisome] -> 4-hydroxy-17beta-estradiol-2-S-glutathione [peroxisome] | several | - | Gstm7 | -
MA-R02098No8: (No8) | 2.0276e-07 prot_Q8K2Q2 [cytosol] + pmet_MA-R02098 [peroxisome] -> 4-hydroxy-17beta-estradiol-2-S-glutathione [peroxisome] | several | - | Gsto1 | -
MA-R02098No9: (No9) | 2.0276e-07 prot_P19157 [cytosol] + pmet_MA-R02098 [peroxisome] -> 4-hydroxy-17beta-estradiol-2-S-glutathione [peroxisome] | several | - | Gsto2 | -
MA-R02098No10: (No10) | 2.0276e-07 prot_P46425 [cytosol] + pmet_MA-R02098 [peroxisome] -> 4-hydroxy-17beta-estradiol-2-S-glutathione [peroxisome] | several | - | Gstp1 | -
MA-R02098No11: (No11) | 2.0276e-07 prot_Q61133 [cytosol] + pmet_MA-R02098 [peroxisome] -> 4-hydroxy-17beta-estradiol-2-S-glutathione [peroxisome] | several | - | Gstp2 | -
MA-R02098No12: (No12) | 2.0276e-07 prot_Q9WVL0 [cytosol] + pmet_MA-R02098 [peroxisome] -> 4-hydroxy-17beta-estradiol-2-S-glutathione [peroxisome] | several | - | Gstt2 | -
MA-R02098No13: (No13) | 2.0276e-07 prot_Q9JHF7 [cytosol] + pmet_MA-R02098 [peroxisome] -> 4-hydroxy-17beta-estradiol-2-S-glutathione [peroxisome] | several | - | Gstz1 | -
MA-R02098No14: (No14) | 2.0276e-07 prot_Q91VS7 [cytosol] + pmet_MA-R02098 [peroxisome] -> 4-hydroxy-17beta-estradiol-2-S-glutathione [peroxisome] | several | - | Hpgds | -
MA-R02098No15: (No15) | 2.0276e-07 prot_A2RST1 [cytosol] + pmet_MA-R02098 [peroxisome] -> 4-hydroxy-17beta-estradiol-2-S-glutathione [peroxisome] | several | - | Mgst1 | -
MA-R02098No16: (No16) | 6.8033e-07 prot_Q9CPU4 [cytosol] + pmet_MA-R02098 [peroxisome] -> 4-hydroxy-17beta-estradiol-2-S-glutathione [peroxisome] | several | - | Mgst2 | -
MA-R02075No2: (No2) | 1.2151e-07 prot_P10648 [cytosol] + pmet_MA-R02075 [peroxisome] -> estrone-2,3-quinone [peroxisome] + GSH [peroxisome] | several | - | Gsta2 | -
MA-R02075No3: (No3) | 1.2151e-07 prot_Q9DCM2 [cytosol] + pmet_MA-R02075 [peroxisome] -> estrone-2,3-quinone [peroxisome] + GSH [peroxisome] | several | - | Gstk1 | -
MA-R02075No4: (No4) | 1.2151e-07 prot_P15626 [cytosol] + pmet_MA-R02075 [peroxisome] -> estrone-2,3-quinone [peroxisome] + GSH [peroxisome] | several | - | Gstm2 | -
MA-R02075No5: (No5) | 1.2151e-07 prot_Q8R5I6 [cytosol] + pmet_MA-R02075 [peroxisome] -> estrone-2,3-quinone [peroxisome] + GSH [peroxisome] | several | - | Gstm4 | -
MA-R02075No6: (No6) | 1.2151e-07 prot_O35660 [cytosol] + pmet_MA-R02075 [peroxisome] -> estrone-2,3-quinone [peroxisome] + GSH [peroxisome] | several | - | Gstm5 | -
MA-R02075No7: (No7) | 1.2151e-07 prot_O09131 [cytosol] + pmet_MA-R02075 [peroxisome] -> estrone-2,3-quinone [peroxisome] + GSH [peroxisome] | several | - | Gstm7 | -
MA-R02075No8: (No8) | 1.2151e-07 prot_Q8K2Q2 [cytosol] + pmet_MA-R02075 [peroxisome] -> estrone-2,3-quinone [peroxisome] + GSH [peroxisome] | several | - | Gsto1 | -
MA-R02075No9: (No9) | 1.2151e-07 prot_P19157 [cytosol] + pmet_MA-R02075 [peroxisome] -> estrone-2,3-quinone [peroxisome] + GSH [peroxisome] | several | - | Gsto2 | -
MA-R02075No10: (No10) | 1.2151e-07 prot_P46425 [cytosol] + pmet_MA-R02075 [peroxisome] -> estrone-2,3-quinone [peroxisome] + GSH [peroxisome] | several | - | Gstp1 | -
MA-R02075No11: (No11) | 1.2151e-07 prot_Q61133 [cytosol] + pmet_MA-R02075 [peroxisome] -> estrone-2,3-quinone [peroxisome] + GSH [peroxisome] | several | - | Gstp2 | -
MA-R02075No12: (No12) | 1.2151e-07 prot_Q9WVL0 [cytosol] + pmet_MA-R02075 [peroxisome] -> estrone-2,3-quinone [peroxisome] + GSH [peroxisome] | several | - | Gstt2 | -
MA-R02075No13: (No13) | 1.2151e-07 prot_Q9JHF7 [cytosol] + pmet_MA-R02075 [peroxisome] -> estrone-2,3-quinone [peroxisome] + GSH [peroxisome] | several | - | Gstz1 | -
MA-R02075No14: (No14) | 1.2151e-07 prot_Q91VS7 [cytosol] + pmet_MA-R02075 [peroxisome] -> estrone-2,3-quinone [peroxisome] + GSH [peroxisome] | several | - | Hpgds | -
MA-R02075No15: (No15) | 1.2151e-07 prot_A2RST1 [cytosol] + pmet_MA-R02075 [peroxisome] -> estrone-2,3-quinone [peroxisome] + GSH [peroxisome] | several | - | Mgst1 | -
MA-R02075No16: (No16) | 0.0011111 prot_Q9CPU4 [cytosol] + pmet_MA-R02075 [peroxisome] -> estrone-2,3-quinone [peroxisome] + GSH [peroxisome] | several | - | Mgst2 | -
MA-R02075_REVNo2: (reversible) (No2) | 2.0276e-07 prot_P10648 [cytosol] + pmet_MA-R02075_REV [peroxisome] -> 2-hydroxyestrone-4-S-glutathione [peroxisome] | several | - | Gsta2 | -
MA-R02075_REVNo3: (reversible) (No3) | 2.0276e-07 prot_Q9DCM2 [cytosol] + pmet_MA-R02075_REV [peroxisome] -> 2-hydroxyestrone-4-S-glutathione [peroxisome] | several | - | Gstk1 | -
MA-R02075_REVNo4: (reversible) (No4) | 2.0276e-07 prot_P15626 [cytosol] + pmet_MA-R02075_REV [peroxisome] -> 2-hydroxyestrone-4-S-glutathione [peroxisome] | several | - | Gstm2 | -
MA-R02075_REVNo5: (reversible) (No5) | 2.0276e-07 prot_Q8R5I6 [cytosol] + pmet_MA-R02075_REV [peroxisome] -> 2-hydroxyestrone-4-S-glutathione [peroxisome] | several | - | Gstm4 | -
MA-R02075_REVNo6: (reversible) (No6) | 2.0276e-07 prot_O35660 [cytosol] + pmet_MA-R02075_REV [peroxisome] -> 2-hydroxyestrone-4-S-glutathione [peroxisome] | several | - | Gstm5 | -
MA-R02075_REVNo7: (reversible) (No7) | 2.0276e-07 prot_O09131 [cytosol] + pmet_MA-R02075_REV [peroxisome] -> 2-hydroxyestrone-4-S-glutathione [peroxisome] | several | - | Gstm7 | -
MA-R02075_REVNo8: (reversible) (No8) | 2.0276e-07 prot_Q8K2Q2 [cytosol] + pmet_MA-R02075_REV [peroxisome] -> 2-hydroxyestrone-4-S-glutathione [peroxisome] | several | - | Gsto1 | -
MA-R02075_REVNo9: (reversible) (No9) | 2.0276e-07 prot_P19157 [cytosol] + pmet_MA-R02075_REV [peroxisome] -> 2-hydroxyestrone-4-S-glutathione [peroxisome] | several | - | Gsto2 | -
MA-R02075_REVNo10: (reversible) (No10) | 2.0276e-07 prot_P46425 [cytosol] + pmet_MA-R02075_REV [peroxisome] -> 2-hydroxyestrone-4-S-glutathione [peroxisome] | several | - | Gstp1 | -
MA-R02075_REVNo11: (reversible) (No11) | 2.0276e-07 prot_Q61133 [cytosol] + pmet_MA-R02075_REV [peroxisome] -> 2-hydroxyestrone-4-S-glutathione [peroxisome] | several | - | Gstp2 | -
MA-R02075_REVNo12: (reversible) (No12) | 2.0276e-07 prot_Q9WVL0 [cytosol] + pmet_MA-R02075_REV [peroxisome] -> 2-hydroxyestrone-4-S-glutathione [peroxisome] | several | - | Gstt2 | -
MA-R02075_REVNo13: (reversible) (No13) | 2.0276e-07 prot_Q9JHF7 [cytosol] + pmet_MA-R02075_REV [peroxisome] -> 2-hydroxyestrone-4-S-glutathione [peroxisome] | several | - | Gstz1 | -
MA-R02075_REVNo14: (reversible) (No14) | 2.0276e-07 prot_Q91VS7 [cytosol] + pmet_MA-R02075_REV [peroxisome] -> 2-hydroxyestrone-4-S-glutathione [peroxisome] | several | - | Hpgds | -
MA-R02075_REVNo15: (reversible) (No15) | 2.0276e-07 prot_A2RST1 [cytosol] + pmet_MA-R02075_REV [peroxisome] -> 2-hydroxyestrone-4-S-glutathione [peroxisome] | several | - | Mgst1 | -
MA-R02075_REVNo16: (reversible) (No16) | 6.8033e-07 prot_Q9CPU4 [cytosol] + pmet_MA-R02075_REV [peroxisome] -> 2-hydroxyestrone-4-S-glutathione [peroxisome] | several | - | Mgst2 | -
MA-R02071No2: (No2) | 1.2151e-07 prot_P10648 [cytosol] + pmet_MA-R02071 [peroxisome] -> estrone-2,3-quinone [peroxisome] + GSH [peroxisome] | several | - | Gsta2 | -
MA-R02071No3: (No3) | 1.2151e-07 prot_Q9DCM2 [cytosol] + pmet_MA-R02071 [peroxisome] -> estrone-2,3-quinone [peroxisome] + GSH [peroxisome] | several | - | Gstk1 | -
MA-R02071No4: (No4) | 1.2151e-07 prot_P15626 [cytosol] + pmet_MA-R02071 [peroxisome] -> estrone-2,3-quinone [peroxisome] + GSH [peroxisome] | several | - | Gstm2 | -
MA-R02071No5: (No5) | 1.2151e-07 prot_Q8R5I6 [cytosol] + pmet_MA-R02071 [peroxisome] -> estrone-2,3-quinone [peroxisome] + GSH [peroxisome] | several | - | Gstm4 | -
MA-R02071No6: (No6) | 1.2151e-07 prot_O35660 [cytosol] + pmet_MA-R02071 [peroxisome] -> estrone-2,3-quinone [peroxisome] + GSH [peroxisome] | several | - | Gstm5 | -
MA-R02071No7: (No7) | 1.2151e-07 prot_O09131 [cytosol] + pmet_MA-R02071 [peroxisome] -> estrone-2,3-quinone [peroxisome] + GSH [peroxisome] | several | - | Gstm7 | -
MA-R02071No8: (No8) | 1.2151e-07 prot_Q8K2Q2 [cytosol] + pmet_MA-R02071 [peroxisome] -> estrone-2,3-quinone [peroxisome] + GSH [peroxisome] | several | - | Gsto1 | -
MA-R02071No9: (No9) | 1.2151e-07 prot_P19157 [cytosol] + pmet_MA-R02071 [peroxisome] -> estrone-2,3-quinone [peroxisome] + GSH [peroxisome] | several | - | Gsto2 | -
MA-R02071No10: (No10) | 1.2151e-07 prot_P46425 [cytosol] + pmet_MA-R02071 [peroxisome] -> estrone-2,3-quinone [peroxisome] + GSH [peroxisome] | several | - | Gstp1 | -
MA-R02071No11: (No11) | 1.2151e-07 prot_Q61133 [cytosol] + pmet_MA-R02071 [peroxisome] -> estrone-2,3-quinone [peroxisome] + GSH [peroxisome] | several | - | Gstp2 | -
MA-R02071No12: (No12) | 1.2151e-07 prot_Q9WVL0 [cytosol] + pmet_MA-R02071 [peroxisome] -> estrone-2,3-quinone [peroxisome] + GSH [peroxisome] | several | - | Gstt2 | -
MA-R02071No13: (No13) | 1.2151e-07 prot_Q9JHF7 [cytosol] + pmet_MA-R02071 [peroxisome] -> estrone-2,3-quinone [peroxisome] + GSH [peroxisome] | several | - | Gstz1 | -
MA-R02071No14: (No14) | 1.2151e-07 prot_Q91VS7 [cytosol] + pmet_MA-R02071 [peroxisome] -> estrone-2,3-quinone [peroxisome] + GSH [peroxisome] | several | - | Hpgds | -
MA-R02071No15: (No15) | 1.2151e-07 prot_A2RST1 [cytosol] + pmet_MA-R02071 [peroxisome] -> estrone-2,3-quinone [peroxisome] + GSH [peroxisome] | several | - | Mgst1 | -
MA-R02071No16: (No16) | 0.0011111 prot_Q9CPU4 [cytosol] + pmet_MA-R02071 [peroxisome] -> estrone-2,3-quinone [peroxisome] + GSH [peroxisome] | several | - | Mgst2 | -
arm_MA-R02089: (arm) | 17beta-estradiol-3,4-semiquinone + 2 H2O -> pmet_MA-R02089 | lysosome | - | Epx or Lpo or Mpo or Prdx6 or Tpo | -
MA-R02089No1: (No1) | 2.0425e-05 prot_P49290 [cytosol] + pmet_MA-R02089 [lysosome] -> 4-hydroxy-17beta-estradiol [lysosome] + H2O2 [lysosome] | several | - | Epx | -
arm_MA-R02089_REV: (reversible) (arm) | 4-hydroxy-17beta-estradiol + H2O2 -> pmet_MA-R02089_REV | lysosome | - | Epx or Lpo or Mpo or Prdx6 or Tpo | -
MA-R02089_REVNo1: (reversible) (No1) | 2.0425e-05 prot_P49290 [cytosol] + pmet_MA-R02089_REV [lysosome] -> 17beta-estradiol-3,4-semiquinone [lysosome] + 2 H2O [lysosome] | several | - | Epx | -
MA-R02089_REVNo2: (reversible) (No2) | 8.6806e-07 prot_P11247 [cytosol] + pmet_MA-R02089_REV [lysosome] -> 17beta-estradiol-3,4-semiquinone [lysosome] + 2 H2O [lysosome] | several | - | Mpo | -
MA-R02089_REVNo3: (reversible) (No3) | 0.0027778 prot_P99029 [cytosol] + pmet_MA-R02089_REV [lysosome] -> 17beta-estradiol-3,4-semiquinone [lysosome] + 2 H2O [lysosome] | several | - | Prdx6 | -
MA-R02089_REVNo4: (reversible) (No4) | 8.0283e-06 prot_P35419 [cytosol] + pmet_MA-R02089_REV [lysosome] -> 17beta-estradiol-3,4-semiquinone [lysosome] + 2 H2O [lysosome] | several | - | Tpo | -
MA-R02089No2: (No2) | 8.6806e-07 prot_P11247 [cytosol] + pmet_MA-R02089 [lysosome] -> 4-hydroxy-17beta-estradiol [lysosome] + H2O2 [lysosome] | several | - | Mpo | -
MA-R02089No3: (No3) | 0.0011111 prot_P99029 [cytosol] + pmet_MA-R02089 [lysosome] -> 4-hydroxy-17beta-estradiol [lysosome] + H2O2 [lysosome] | several | - | Prdx6 | -
MA-R02089No4: (No4) | 8.0283e-06 prot_P35419 [cytosol] + pmet_MA-R02089 [lysosome] -> 4-hydroxy-17beta-estradiol [lysosome] + H2O2 [lysosome] | several | - | Tpo | -
arm_MA-R02100: (arm) | 17beta-estradiol-2,3-semiquinone + 2 H2O -> pmet_MA-R02100 | lysosome | - | Epx or Lpo or Mpo or Prdx6 or Tpo | -
MA-R02100No1: (No1) | 2.0425e-05 prot_P49290 [cytosol] + pmet_MA-R02100 [lysosome] -> 2-hydroxyestradiol-17beta [lysosome] + H+ [lysosome] + H2O2 [lysosome] | several | - | Epx | -
arm_MA-R02100_REV: (reversible) (arm) | 2-hydroxyestradiol-17beta + H+ + H2O2 -> pmet_MA-R02100_REV | lysosome | - | Epx or Lpo or Mpo or Prdx6 or Tpo | -
MA-R02100_REVNo1: (reversible) (No1) | 2.0425e-05 prot_P49290 [cytosol] + pmet_MA-R02100_REV [lysosome] -> 17beta-estradiol-2,3-semiquinone [lysosome] + 2 H2O [lysosome] | several | - | Epx | -
MA-R02100_REVNo2: (reversible) (No2) | 8.6806e-07 prot_P11247 [cytosol] + pmet_MA-R02100_REV [lysosome] -> 17beta-estradiol-2,3-semiquinone [lysosome] + 2 H2O [lysosome] | several | - | Mpo | -
MA-R02100_REVNo3: (reversible) (No3) | 0.0027778 prot_P99029 [cytosol] + pmet_MA-R02100_REV [lysosome] -> 17beta-estradiol-2,3-semiquinone [lysosome] + 2 H2O [lysosome] | several | - | Prdx6 | -
MA-R02100_REVNo4: (reversible) (No4) | 8.0283e-06 prot_P35419 [cytosol] + pmet_MA-R02100_REV [lysosome] -> 17beta-estradiol-2,3-semiquinone [lysosome] + 2 H2O [lysosome] | several | - | Tpo | -
MA-R02100No2: (No2) | 8.6806e-07 prot_P11247 [cytosol] + pmet_MA-R02100 [lysosome] -> 2-hydroxyestradiol-17beta [lysosome] + H+ [lysosome] + H2O2 [lysosome] | several | - | Mpo | -
MA-R02100No3: (No3) | 0.0011111 prot_P99029 [cytosol] + pmet_MA-R02100 [lysosome] -> 2-hydroxyestradiol-17beta [lysosome] + H+ [lysosome] + H2O2 [lysosome] | several | - | Prdx6 | -
MA-R02100No4: (No4) | 8.0283e-06 prot_P35419 [cytosol] + pmet_MA-R02100 [lysosome] -> 2-hydroxyestradiol-17beta [lysosome] + H+ [lysosome] + H2O2 [lysosome] | several | - | Tpo | -